Pyrimidine metabolism in Polaromonas sp. JS666
Subsystem of Polaromonas sp. JS666 (ModelSEED/ProjectNotebooks), a genome-scale metabolic model of Polaromonas sp. JS666. It holds 40 reactions and 36 genes.
The model file names no subsystems; reactions are grouped by the subsystem or pathway that their identifiers have in BiGG, VMH, KEGG or MetaCyc, so a group may be only a fragment of its pathway.

reaction | equation | compartment | EC | gene rule | PMID
Cytosine aminohydrolase | H+ + H2O + Cytosine => Uracil + NH3 | cytosol | 3.5.4.1 | peg_2648 | -
UMP:pyrophosphate phosphoribosyltransferase | Uracil + PRPP => PPi + UMP | cytosol | 2.4.2.9 | peg_3259 | -
Uridine 5'-monophosphate phosphohydrolase | H2O + UMP => H+ + Uridine + Phosphate | cytosol | 3.1.3.5 | peg_2134 | -
ATP:nucleoside-phosphate phosphotransferase | ATP + UMP <=> UDP + ADP | cytosol | 2.7.4.14, 2.7.4.22, 2.7.4.4 | peg_411 | -
Uracil hydro-lyase (adding D-ribose 5-phosphate) | Uracil + ribose-5-phosphate <=> H2O + Pseudouridine 5'-phosphate | cytosol | 3.2.-.-, 4.2.1.70 | peg_330 or peg_2806 or peg_5114 or peg_5158 or peg_2530 or peg_329 or peg_3645 | -
5,6-Dihydrouracil amidohydrolase | H2O + Hydrouracil => H+ + 3-Ureidopropanoate | cytosol | 3.5.2.2 | peg_2188 | -
N-Carbamoyl-beta-alanine amidohydrolase | 2 H+ + H2O + 3-Ureidopropanoate => CO2 + NH3 + beta-Alanine | cytosol | 3.5.1.6 | peg_4382 | -
5-Methylcytosine aminohydrolase | H+ + H2O + 5-Methylcytosine => Thymine + NH3 | cytosol | 3.5.4.1 | peg_2648 | -
Thymidine:orthophosphate deoxyribosyltransferase | H+ + Thymidine + Phosphate <=> Thymine + deoxyribose-1-phosphate | cytosol | 2.4.2.2, 2.4.2.4 | peg_1132 or peg_3206 | -
ATP:nucleoside-diphosphate phosphatransferase | UDP + ATP <=> UTP + ADP | cytosol | 2.7.4.6 | peg_328 | -
UTP:ammonia ligase(ADP-forming) | UTP + ATP + NH3 <=> 2 H+ + CTP + Phosphate + ADP | cytosol | 6.3.4.2 | peg_4781 | -
CTP aminohydrolase | H+ + H2O + CTP => UTP + NH3 | cytosol | 3.5.4.13 | peg_1739 | -
UTP:ammonia ligase(ADP-forming) | L-Glutamine + H2O + UTP + ATP => 2 H+ + CTP + Phosphate + ADP + L-Glutamate | cytosol | 6.3.4.2 | peg_4781 | -
ATP:nucleoside-diphosphate phosphatransferase | ATP + CDP <=> CTP + ADP | cytosol | 2.7.4.6 | peg_328 | -
(S)-Dihydroorotate amidohydrolase | H2O + S-Dihydroorotate <=> H+ + N-Carbamoyl-L-aspartate | cytosol | 3.5.2.3 | peg_3257 or peg_2912 | -
ATP:CMP phosphotransferase | CMP + ATP <=> ADP + CDP | cytosol | 2.7.4.14, 2.7.4.25 | peg_5387 or peg_2816 | -
2'-Deoxycytidine diphosphate:oxidized-thioredoxin 2'-oxidoreductase | trdrd + CDP => dCDP + trdox + H2O | cytosol | 1.17.4.1 | peg_3297 or peg_3298 | -
ATP:nucleoside-diphosphate phosphatransferase | dCDP + ATP <=> dCTP + ADP | cytosol | 2.7.4.6 | peg_328 | -
dCTP aminohydrolase | H+ + H2O + dCTP => dUTP + NH3 | cytosol | 3.5.4.13 | peg_1739 | -
ATP:nucleoside-diphosphate phosphatransferase | ATP + dUDP <=> dUTP + ADP | cytosol | 2.7.4.6 | peg_328 | -
dUTP nucleotidohydrolase | H2O + dUTP => PPi + dUMP | cytosol | 3.6.1.19, 3.6.1.23 | peg_4784 | -
5,10-Methylenetetrahydrofolate:dUMP C-methyltransferase | 5-10-Methylenetetrahydrofolate + dUMP => dTMP + Dihydrofolate | cytosol | 2.1.1.45 | peg_2781 | -
ATP:dTMP phosphotransferase | dTMP + ATP <=> dTDP + ADP | cytosol | 2.7.4.12, 2.7.4.13, 2.7.4.9 | peg_133 | -
ATP:nucleoside-diphosphate phosphatransferase | dTDP + ATP <=> TTP + ADP | cytosol | 2.7.4.6 | peg_328 | -
Thymidylate 5'-phosphohydrolase | dTMP + H2O => H+ + Thymidine + Phosphate | cytosol | 3.1.3.35, 3.1.3.5 | peg_2134 | -
5'-nucleotidase (dUMP) | H2O + dUMP => H+ + Deoxyuridine + Phosphate | cytosol | 3.1.3.5 | peg_2066 or peg_2134 | -
ATP:dTMP phosphotransferase | ATP + dUMP <=> dUDP + ADP | cytosol | 2.7.4.4, 2.7.4.9 | peg_411 | -
ATP:CMP phosphotransferase | dCMP + ATP <=> dCDP + ADP | cytosol | 2.7.4.14, 2.7.4.25 | peg_5387 or peg_2816 | -
TRDR | H+ + trdox + NADPH <=> NADP + trdrd | cytosol | 1.6.4.5, 1.8.1.9 | peg_3743 or peg_1535 | -
2'-Deoxyuridine 5'-diphosphate:oxidized-thioredoxin | UDP + trdrd => trdox + H2O + dUDP | cytosol | 1.17.4.1 | peg_3297 or peg_3298 | -
Cytidine-5'-monophosphate phosphohydrolase | H2O + CMP => H+ + Phosphate + Cytidine | cytosol | 3.1.3.5, 3.1.3.91 | peg_2134 | -
ITP:cytidine 5'-phosphotransferase | Cytidine + ITP <=> IDP + CMP | cytosol | 2.7.1.48 | peg_5387 or peg_2816 | -
2'-Deoxycytidine 5'-monophosphate phosphohydrolase | H2O + dCMP => H+ + Deoxycytidine + Phosphate | cytosol | 3.1.3.-, 3.1.3.5 | peg_2134 | -
5,6-Dihydrothymine amidohydrolase | H2O + Dihydrothymine <=> H+ + 3-Ureidoisobutyrate | cytosol | 3.5.2.2 | peg_2188 | -
3-Ureidoisobutyrate amidohydrolase | 2 H+ + H2O + 3-Ureidoisobutyrate => CO2 + 3-Aminoisobutanoate + NH3 | cytosol | 3.5.1.6 | peg_4382 | -
Carbon-dioxide:L-glutamine amido-ligase (ADP-forming, | L-Glutamine + H2O + H2CO3 + 2 ATP => H+ + Phosphate + 2 ADP + Carbamoylphosphate + L-Glutamate | cytosol | 6.3.5.5 | peg_396 and peg_397 | -
Carbamoyl-phosphate:L-aspartate carbamoyltransferase | L-Aspartate + Carbamoylphosphate => 2 H+ + N-Carbamoyl-L-aspartate + Phosphate | cytosol | 2.1.3.2 | peg_3258 | -
(S)-Dihydroorotate:oxygen oxidoreductase | O2 + S-Dihydroorotate => H2O2 + Orotate | cytosol | 1.3.3.1, 1.3.98.1 | peg_5449 | -
Orotidine-5'-phosphate:pyrophosphate phosphoribosyltransferase | PRPP + Orotate => PPi + Orotidylic acid | cytosol | 2.4.2.10 | peg_3417 | -
Orotidine-5'-phosphate carboxy-lyase | H+ + Orotidylic acid => CO2 + UMP | cytosol | 4.1.1.23 | peg_5282 | -